# Cardiolipin Biosynthesis CL(16:1(9Z)/20:3(11Z,14Z,17Z)/16:1(9Z)/16:1(9Z)) (SMP0285130)

Organism: Mus musculus
Category: Metabolite Pathway / Metabolic

## Reactions among these elements
1. Dihydroxyacetone phosphate + NADH => Glycerol 3-phosphate + NAD; catalysed by Glycerol-3-phosphate dehydrogenase [NAD(+)], cytoplasmic (Gpd1)

## Proteins
Glycerol-3-phosphate dehydrogenase [NAD(+)], cytoplasmic (Gpd1, P13707); Glycerol-3-phosphate dehydrogenase [NAD(+)], cytoplasmic (Gpd1, Q5DTS5); 1-Acyl-sn-glycerol-3-phosphate acyltransferase epsilon (Agpat5, Q9D1E8); 1-acyl-sn-glycerol-3-phosphate acyltransferase epsilon (Agpat5, Q8CGN6); Phosphatidate cytidylyltransferase 2 (Cds2, Q99L43); Phosphatidate cytidylyltransferase 2 (Cds2, Q6NSU1); CDP-diacylglycerol--glycerol-3-phosphate 3-phosphatidyltransferase, mitochondrial (Pgs1, Q8BHF7); CDP-diacylglycerol--glycerol-3-phosphate 3-phosphatidyltransferase, mitochondrial (Pgs1, Q8R4R7); Phosphatidylglycerophosphatase and protein-tyrosine phosphatase 1 (Ptpmt1, Q66GT5); Phosphatidylglycerophosphatase and protein-tyrosine phosphatase 1 (Ptpmt1, Q9D622); Glycerol-3-phosphate acyltransferase; Cardiolipin synthase

## Genes in the diagram
Gpam, Crls1

## Metabolites
CDP-DG(16:1(9Z)/16:1(9Z)); Coenzyme A; Cytidine monophosphate; Cytidine triphosphate; Dihydroxyacetone phosphate; Eicosatrienoyl-CoA; Glycerol 3-phosphate; Hydrogen Ion; LysoPA(16:1(9Z)/0:0); NAD; NADH; PG(16:0/16:0); Phosphate; Pyrophosphate; Water

## Description
Cardiolipin (CL) is an important component of the inner mitochondrial membrane where it constitutes about 20% of the total lipid composition. It is essential for the optimal function of numerous enzymes that are involved in mitochondrial energy metabolism (Wikipedia). Cardiolipin biosynthesis occurs mainly in the mitochondria, but there also exists an alternative synthesis route for CDP-diacylglycerol that takes place in the endoplasmic reticulum. This second route may supplement this pathway. All membrane-localized enzymes are coloured dark green in the image. First, dihydroxyacetone phosphate (or glycerone phosphate) from glycolysis is used by the cytosolic enzyme glycerol-3-phosphate dehydrogenase [NAD(+)] to synthesize sn-glycerol 3-phosphate. Second, the mitochondrial outer membrane enzyme glycerol-3-phosphate acyltransferase esterifies an acyl-group to the sn-1 position of sn-glycerol 3-phosphate to form 1-acyl-sn-glycerol 3-phosphate (lysophosphatidic acid or LPA). Third, the enzyme 1-acyl-sn-glycerol-3-phosphate acyltransferase converts LPA into phosphatidic acid (PA or 1,2-diacyl-sn-glycerol 3-phosphate) by esterifying an acyl-group to the sn-2 position of the glycerol backbone. PA is then transferred to the inner mitochondrial membrane to continue cardiolipin synthesis. Fourth, magnesium-dependent phosphatidate cytidylyltransferase catalyzes the conversion of PA into CDP-diacylglycerol. Fifth, CDP-diacylglycerol--glycerol-3-phosphate 3-phosphatidyltransferase synthesizes phosphatidylglycerophosphate (PGP). Sixth, phosphatidylglycerophosphatase and protein-tyrosine phosphatase dephosphorylates PGP to form phosphatidylglycerol (PG). Last, cardiolipin synthase catalyzes the synthesis of cardiolipin by transferring a phosphatidyl group from a second CDP-diacylglycerol to PG. It requires a divalent metal cation cofactor.

## References
PMID 3027100, PMID 3755721, PMID 3015943, PMID 1721057, PMID 16682971, PMID 16141072